Terpenoid backbone biosynthesis in an organism or community that the file does not name
Subsystem of 2014_11_19_rxns_removed (marichards/methanococcus), a genome-scale metabolic model of an organism or community that the file does not name. It holds 9 reactions and 5 genes.
The model file names no subsystems; reactions are grouped by the subsystem or pathway that their identifiers have in BiGG, VMH, KEGG or MetaCyc, so a group may be only a fragment of its pathway.

1. (R)-Mevalonate:NADP+ oxidoreductase (CoA acylating) (rxn01501_c0), EC 1.1.1.34
   2 H + 2 NADPH + HMG-CoA → CoA + 2 NADP + Mevalonic_acid  (cytosol)
   Genes: mmp0087

2. ATP:(R)-mevalonate 5-phosphotransferase (rxn01607_c0), EC 2.7.1.36
   ATP + Mevalonic_acid ⇌ ADP + 5-phosphomevalonate  (cytosol)
   Genes: mmp1335

3. ATP:(R)-5-phosphomevalonate phosphotransferase (rxn02322_c0), EC 2.7.4.2
   ATP + 5-phosphomevalonate → ADP + 5-diphosphomevalonate  (cytosol)
   Genes: mmp1335

4. ATP:(R)-5-diphosphomevalonate carboxy-lyase (dehydrating) (rxn00829_c0), EC 4.1.1.33
   ATP + 5-diphosphomevalonate → CO2 + Phosphate + ADP + Isopentenyldiphosphate  (cytosol)

5. trans,trans-Farnesyl-diphosphate:isopentenyl-diphosphate (rxn01486_c0), EC 2.5.1.29
   Isopentenyldiphosphate + Farnesyldiphosphate → PPi + Geranylgeranyl_diphosphate  (cytosol)
   Genes: mmp0045

6. di-trans,poly-cis-Decaprenyl-diphosphate:isopentenyl-diphosphate (rxn04308_c0), EC 2.5.1.31
   7 Isopentenyldiphosphate + trans_trans_cis-Geranylgeranyl_diphosphate → 7 PPi + Bactoprenyl_diphosphate  (cytosol)
   Genes: mmp1345

7. Isopentenyl-diphosphate delta3-delta2-isomerase (rxn00830_c0), EC 5.3.3.2
   Isopentenyldiphosphate ⇌ DMAPP  (cytosol)
   Genes: mmp0043

8. Dimethylallyl-diphosphate:isopentenyl-diphosphate (rxn01213_c0), EC 2.5.1.1, 2.5.1.10, 2.5.1.29
   Isopentenyldiphosphate + DMAPP ⇌ PPi + Geranyldiphosphate  (cytosol)
   Genes: mmp0045 and mmp0045 and mmp0045

9. Geranyl-diphosphate:isopentenyl-diphosphate geranyltrans-transferase (rxn01466_c0), EC 2.5.1.1, 2.5.1.10, 2.5.1.29
   Isopentenyldiphosphate + Geranyldiphosphate ⇌ PPi + Farnesyldiphosphate  (cytosol)
   Genes: mmp0045 and mmp0045 and mmp0045

Genes: mmp0045, mmp1345, mmp1335, mmp0043, mmp0087